# Cardiolipin Biosynthesis CL(i-13:0/i-12:0/i-20:0/a-15:0)[rac] (SMP0376790)

Organism: Homo sapiens
Category: Metabolite Pathway / Metabolic

## Reactions among these elements
1. Dihydroxyacetone phosphate + NADH => Glycerol 3-phosphate + NAD; catalysed by Glycerol-3-phosphate dehydrogenase [NAD(+)], cytoplasmic (GPD1)
2. Isotridecanoyl-CoA + Glycerol 3-phosphate => Coenzyme A + LysoPA(i-13:0/0:0); catalysed by Glycerol-3-phosphate acyltransferase (GPAM)
3. LysoPA(i-13:0/0:0) + Isododecanoyl-CoA => PA(i-13:0/i-12:0) + Coenzyme A; catalysed by 1-Acyl-sn-glycerol-3-phosphate acyltransferase epsilon (AGPAT5)
4. Cytidine triphosphate + PA(i-13:0/i-12:0) => Pyrophosphate + CDP-DG(i-13:0/i-12:0); catalysed by Phosphatidate cytidylyltransferase 2 (CDS2)
5. CDP-DG(i-13:0/i-12:0) + Glycerol 3-phosphate => PGP(i-13:0/i-12:0) + Cytidine monophosphate; catalysed by CDP-diacylglycerol--glycerol-3-phosphate 3-phosphatidyltransferase, mitochondrial (PGS1)

## Proteins
Glycerol-3-phosphate dehydrogenase [NAD(+)], cytoplasmic (GPD1, P21695); 1-Acyl-sn-glycerol-3-phosphate acyltransferase epsilon (AGPAT5, Q9NUQ2); Phosphatidate cytidylyltransferase 2 (CDS2, O95674); CDP-diacylglycerol--glycerol-3-phosphate 3-phosphatidyltransferase, mitochondrial (PGS1, Q32NB8); Phosphatidylglycerophosphatase and protein-tyrosine phosphatase 1 (PTPMT1, Q8WUK0); Cardiolipin synthase (CRLS1, Q9UJA2); Glycerol-3-phosphate acyltransferase

## Genes in the diagram
GPAM

## Metabolites
CDP-DG(i-13:0/i-12:0); CDP-DG(i-20:0/a-15:0); Coenzyme A; Cytidine monophosphate; Cytidine triphosphate; Dihydroxyacetone phosphate; Glycerol 3-phosphate; Hydrogen Ion; Isododecanoyl-CoA; Isotridecanoyl-CoA; LysoPA(i-13:0/0:0); NAD; NADH; PA(i-13:0/i-12:0); PG(16:0/16:0); PGP(i-13:0/i-12:0); Phosphate; Pyrophosphate; Water

## Summary
Cardiolipin (CL) is an important component of the inner mitochondrial membrane where it constitutes about 20% of the total lipid composition. It is essential for the optimal function of numerous enzymes that are involved in mitochondrial energy metabolism (Wikipedia). Cardiolipin biosynthesis occurs mainly in the mitochondria, but there also exists an alternative synthesis route for CDP-diacylglycerol that takes place in the endoplasmic reticulum. This second route may supplement this pathway. All membrane-localized enzymes are coloured dark green in the image. First, dihydroxyacetone phosphate (or glycerone phosphate) from glycolysis is used by the cytosolic enzyme glycerol-3-phosphate dehydrogenase [NAD(+)] to synthesize sn-glycerol 3-phosphate. Second, the mitochondrial outer membrane enzyme glycerol-3-phosphate acyltransferase esterifies an acyl-group to the sn-1 position of sn-glycerol 3-phosphate to form 1-acyl-sn-glycerol 3-phosphate (lysophosphatidic acid or LPA). Third, the enzyme 1-acyl-sn-glycerol-3-phosphate acyltransferase converts LPA into phosphatidic acid (PA or 1,2-diacyl-sn-glycerol 3-phosphate) by esterifying an acyl-group to the sn-2 position of the glycerol backbone. PA is then transferred to the inner mitochondrial membrane to continue cardiolipin synthesis. Fourth, magnesium-dependent phosphatidate cytidylyltransferase catalyzes the conversion of PA into CDP-diacylglycerol. Fifth, CDP-diacylglycerol--glycerol-3-phosphate 3-phosphatidyltransferase synthesizes phosphatidylglycerophosphate (PGP). Sixth, phosphatidylglycerophosphatase and protein-tyrosine phosphatase dephosphorylates PGP to form phosphatidylglycerol (PG). Last, cardiolipin synthase catalyzes the synthesis of cardiolipin by transferring a phosphatidyl group from a second CDP-diacylglycerol to PG. It requires a divalent metal cation cofactor.

## References
PMID 16678169, PMID 21173190, PMID 22409430, PMID 16460752, PMID 24549054, PMID 7772607, PMID 14702039, PMID 17974005